A KEGG organism pathway
Organism: Lysinibacillus sp. RS11 (Prokaryotes > Bacteria > Bacilli > Lysinibacillus)
The steps and any description are KEGG's general ones. This genome's genes are matched to them by orthology.
Only part of this genome's gene assignments is listed here.

[Reaction sequence 1 (genes listed for only part of it)]
1) 2-Oxoglutarate + Enzyme N6-(lipoyl)lysine => [Dihydrolipoyllysine-residue succinyltransferase] S-succinyldihydrolipoyllysine. Reaction R00621 then R03316 or R01700.
2) [Dihydrolipoyllysine-residue succinyltransferase] S-succinyldihydrolipoyllysine => Succinyl-CoA + Enzyme N6-(dihydrolipoyl)lysine. Succinyl-CoA + Enzyme N6-(dihydrolipoyl)lysine <=> CoA + [Dihydrolipoyllysine-residue succinyltransferase] S-succinyldihydrolipoyllysine (R02570, EC 2.3.1.61). Catalysed by 2-oxoglutarate dehydrogenase E2 component (dihydrolipoamide succinyltransferase): odhB (AB9L17_11980).
3) Enzyme N6-(dihydrolipoyl)lysine => Enzyme N6-(lipoyl)lysine. Enzyme N6-(dihydrolipoyl)lysine + NAD+ <=> Enzyme N6-(lipoyl)lysine + NADH + H+ (R07618, EC 1.8.1.4). Catalysed by dihydrolipoyl dehydrogenase: lpdA (AB9L17_04370), lpdA (AB9L17_04755), lpdA (AB9L17_15150).
- Alternative to steps 1-2: 2-Oxoglutarate <=> Succinyl-CoA. 2 Reduced ferredoxin + Succinyl-CoA + CO2 + 2 H+ <=> 2 Oxidized ferredoxin + 2-Oxoglutarate + CoA (R01197, EC 1.2.7.11, 1.2.7.3). Catalysed by 2-oxoglutarate/2-oxoacid ferredoxin oxidoreductase subunit beta: AB9L17_06110.
4) Succinyl-CoA <=> Succinate. ATP + Succinate + CoA <=> ADP + Orthophosphate + Succinyl-CoA (R00405, EC 6.2.1.5). Catalysed by succinyl-CoA synthetase alpha subunit: sucD (AB9L17_05600); succinyl-CoA synthetase beta subunit: sucC (AB9L17_05595).
5) Succinate <=> Fumarate. Quinone + Succinate <=> Hydroquinone + Fumarate (R02164, EC 1.3.5.1). Catalysed by succinate dehydrogenase flavoprotein subunit: sdhA (AB9L17_18365); succinate dehydrogenase iron-sulfur subunit: sdhB (AB9L17_18360).
6) Fumarate <=> (S)-Malate. (S)-Malate <=> Fumarate + H2O (R01082, EC 4.2.1.2). Catalysed by fumarate hydratase, class II: fumC (AB9L17_09670).
7) (S)-Malate <=> Oxaloacetate. (S)-Malate + NAD+ <=> Oxaloacetate + NADH + H+ (R00342, EC 1.1.1.37). Catalysed by malate dehydrogenase: mdh (AB9L17_08030), mdh (AB9L17_18725).

[Reaction sequence 2 (genes listed for only part of it)]
1) D-Fructose 6-phosphate + D-Glyceraldehyde 3-phosphate <=> D-Erythrose 4-phosphate + D-Xylulose 5-phosphate (R01067, EC 2.2.1.1). Catalysed by transketolase: tkt (AB9L17_06375).
2) D-Erythrose 4-phosphate + D-Fructose 6-phosphate <=> Sedoheptulose 7-phosphate + D-Glyceraldehyde 3-phosphate. Sedoheptulose 7-phosphate + D-Glyceraldehyde 3-phosphate <=> D-Erythrose 4-phosphate + D-Fructose 6-phosphate (R08575, EC 2.2.1.2). Catalysed by transaldolase: fsa (AB9L17_03055).
3) Sedoheptulose 7-phosphate + D-Glyceraldehyde 3-phosphate <=> D-Ribose 5-phosphate + D-Xylulose 5-phosphate (R01641, EC 2.2.1.1). Catalysed by transketolase: tkt.
4) D-Xylulose 5-phosphate <=> D-Ribulose 5-phosphate. Reaction R01529.
5) D-Ribulose 5-phosphate <=> D-Ribose 5-phosphate. D-Ribose 5-phosphate <=> D-Ribulose 5-phosphate (R01056, EC 5.3.1.6). Catalysed by ribose 5-phosphate isomerase B: rpiB (AB9L17_03130).

[Reaction sequence 3 (genes listed for only part of it)]
1) Acetyl-CoA + Oxaloacetate <=> Citrate. Citrate + CoA <=> Acetyl-CoA + H2O + Oxaloacetate (R00351, EC 2.3.3.5). Catalysed by 2-methylcitrate synthase: citZ (AB9L17_18735).
2) Citrate => cis-Aconitate. Reaction R01325.
3) cis-Aconitate => Isocitrate. Reaction R01900.
4) Isocitrate => Glyoxylate. Isocitrate <=> Succinate + Glyoxylate (R00479, EC 4.1.3.1). Catalysed by isocitrate/methylisocitrate lyase: aceA (AB9L17_00700).
5) Acetyl-CoA + Glyoxylate => (S)-Malate. Reaction R00472 or R00473 then R10612.
6) (S)-Malate <=> Oxaloacetate. Reaction R00342 (mdh), as in step 7 of reaction sequence 1.

[Reaction sequence 4]
1) L-Serine => O-Acetyl-L-serine. L-Serine + Acetyl-CoA <=> O-Acetyl-L-serine + CoA (R00586, EC 2.3.1.30). Catalysed by serine O-acetyltransferase: cysE (AB9L17_24455).
2) O-Acetyl-L-serine + Hydrogen sulfide => L-Cysteine. O-Acetyl-L-serine + Hydrogen sulfide <=> L-Cysteine + Acetate (R00897, EC 2.5.1.47). Catalysed by cysteine synthase: cysK (AB9L17_00560).

[Reaction sequence 5 (genes listed for only part of it)]
1) Acetyl-CoA <=> Pyruvate. 2 Reduced ferredoxin + Acetyl-CoA + CO2 + 2 H+ <=> 2 Oxidized ferredoxin + Pyruvate + CoA (R01196, EC 1.2.7.11). Catalysed by 2-oxoglutarate/2-oxoacid ferredoxin oxidoreductase subunit beta: AB9L17_06110.
2) Pyruvate => Phosphoenolpyruvate. Reaction R00199 or R00206.
3) Phosphoenolpyruvate => Oxaloacetate. Reaction R00345.
- Alternative to steps 2-3: Pyruvate => Oxaloacetate. ATP + Pyruvate + HCO3- <=> ADP + Orthophosphate + Oxaloacetate (R00344, EC 6.4.1.1). Catalysed by pyruvate carboxylase: pyc (AB9L17_04865).
4) Oxaloacetate <=> (S)-Malate. Reaction R00342 (mdh), as in step 7 of reaction sequence 1.
5) (S)-Malate <=> Fumarate. Reaction R01082 (fumC), as in step 6 of reaction sequence 1.
6) Fumarate <=> Succinate. Reaction R02164 (sdhA, sdhB), as in step 5 of reaction sequence 1.
7) Succinate <=> Succinyl-CoA. Reaction R00405 (sucD, sucC), as in step 4 of reaction sequence 1.
8) Succinyl-CoA <=> 2-Oxoglutarate. Reaction R01197 (AB9L17_06110), as in the alternative to steps 1-2 of reaction sequence 1.
9) 2-Oxoglutarate <=> Isocitrate. Isocitrate + NADP+ <=> 2-Oxoglutarate + CO2 + NADPH + H+ (R00267, EC 1.1.1.42). Catalysed by isocitrate dehydrogenase: icd (AB9L17_18730).
10) Isocitrate => cis-Aconitate. Reaction R01900.
11) cis-Aconitate => Citrate. Reaction R01325.
12) Citrate => (3S)-Citryl-CoA. Reaction R01322.
13) (3S)-Citryl-CoA => Oxaloacetate + Acetyl-CoA. Reaction R00354.

[Reaction sequence 6 (genes listed for only part of it)]
1) CO2 + D-Ribulose 1,5-bisphosphate => 3-Phospho-D-glycerate. Reaction R00024.
2) 3-Phospho-D-glycerate <=> 3-Phospho-D-glyceroyl phosphate. ATP + 3-Phospho-D-glycerate <=> ADP + 3-Phospho-D-glyceroyl phosphate (R01512, EC 2.7.2.3). Catalysed by phosphoglycerate kinase: pgk (AB9L17_20680).
3) 3-Phospho-D-glyceroyl phosphate <=> D-Glyceraldehyde 3-phosphate. D-Glyceraldehyde 3-phosphate + Orthophosphate + NAD+ <=> 3-Phospho-D-glyceroyl phosphate + NADH + H+ (R01061, EC 1.2.1.12). Catalysed by glyceraldehyde 3-phosphate dehydrogenase (phosphorylating): gap (AB9L17_20690).
4) D-Glyceraldehyde 3-phosphate <=> Glycerone phosphate (R01015, EC 5.3.1.1). Catalysed by triosephosphate isomerase (TIM): tpiA (AB9L17_20675).
5) D-Glyceraldehyde 3-phosphate + Glycerone phosphate <=> D-Fructose 1,6-bisphosphate. Reaction R01068.
6) D-Fructose 1,6-bisphosphate => D-Fructose 6-phosphate. D-Fructose 1,6-bisphosphate + H2O <=> D-Fructose 6-phosphate + Orthophosphate (R00762, EC 3.1.3.11). Catalysed by fructose-1,6-bisphosphatase II: glpX (AB9L17_03065).
7) D-Fructose 6-phosphate + D-Glyceraldehyde 3-phosphate <=> D-Erythrose 4-phosphate + D-Xylulose 5-phosphate. Reaction R01067 (tkt), as in step 1 of reaction sequence 2.
8) D-Erythrose 4-phosphate + Glycerone phosphate => Sedoheptulose 1,7-bisphosphate. Reaction R01829.
9) From the product of step 7: D-Erythrose 4-phosphate + D-Fructose 6-phosphate <=> Sedoheptulose 7-phosphate + D-Glyceraldehyde 3-phosphate. Reaction R08575 (fsa), as in step 2 of reaction sequence 2.
10) From the product of step 8: Sedoheptulose 1,7-bisphosphate => Sedoheptulose 7-phosphate. Reaction R01845.
11) Sedoheptulose 7-phosphate + D-Glyceraldehyde 3-phosphate <=> D-Ribose 5-phosphate + D-Xylulose 5-phosphate. Reaction R01641 (tkt), as in step 3 of reaction sequence 2.
12) D-Ribose 5-phosphate <=> D-Ribulose 5-phosphate. Reaction R01056 (rpiB), as in step 5 of reaction sequence 2.
13) From the product of step 11: D-Xylulose 5-phosphate <=> D-Ribulose 5-phosphate. Reaction R01529.
14) D-Ribulose 5-phosphate => D-Ribulose 1,5-bisphosphate. Reaction R01523.

[Reaction sequence 7 (genes listed for only part of it)]
1) alpha-D-Glucose => alpha-D-Glucose 6-phosphate. Reaction R01786 or R02189 or R09085.
2) alpha-D-Glucose 6-phosphate <=> D-Fructose 6-phosphate (R13199, EC 5.3.1.9). Catalysed by glucose-6-phosphate isomerase: AB9L17_03385.
3) D-Fructose 6-phosphate => D-Fructose 1,6-bisphosphate. ATP + D-Fructose 6-phosphate <=> ADP + D-Fructose 1,6-bisphosphate (R00756, EC 2.7.1.11). Catalysed by 6-phosphofructokinase 1: pfkA (AB9L17_18755).
4) D-Fructose 1,6-bisphosphate <=> Glycerone phosphate + D-Glyceraldehyde 3-phosphate. Reaction R01068.
5) Glycerone phosphate <=> D-Glyceraldehyde 3-phosphate. Reaction R01015 (tpiA), as in step 4 of reaction sequence 6.
6) D-Glyceraldehyde 3-phosphate <=> 3-Phospho-D-glyceroyl phosphate. Reaction R01061 (gap), as in step 3 of reaction sequence 6.
7) 3-Phospho-D-glyceroyl phosphate <=> 3-Phospho-D-glycerate. Reaction R01512 (pgk), as in step 2 of reaction sequence 6.
8) 3-Phospho-D-glycerate <=> 2-Phospho-D-glycerate. 2-Phospho-D-glycerate <=> 3-Phospho-D-glycerate (R01518, EC 5.4.2.11, 5.4.2.12). Catalysed by 2,3-bisphosphoglycerate-dependent phosphoglycerate mutase: AB9L17_13465; 2,3-bisphosphoglycerate-independent phosphoglycerate mutase: gpmI (AB9L17_20670).
9) 2-Phospho-D-glycerate <=> Phosphoenolpyruvate. Reaction R00658.
10) Phosphoenolpyruvate => Pyruvate. ATP + Pyruvate <=> ADP + Phosphoenolpyruvate (R00200, EC 2.7.1.40). Catalysed by pyruvate kinase: pyk (AB9L17_18750).

[Reaction sequence 8 (genes listed for only part of it)]
1) Glycine + Lipoylprotein => [Protein]-S8-aminomethyldihydrolipoyllysine + CO2. Reaction R03425.
2) [Protein]-S8-aminomethyldihydrolipoyllysine + Tetrahydrofolate <=> Dihydrolipoylprotein + 5,10-Methylenetetrahydrofolate + Ammonia (R04125, EC 2.1.2.10). Catalysed by glycine cleavage system T protein (aminomethyltransferase): gcvT (AB9L17_15910).
3) Dihydrolipoylprotein => Lipoylprotein. Dihydrolipoylprotein + NAD+ <=> Lipoylprotein + NADH + H+ (R03815, EC 1.8.1.4). Catalysed by dihydrolipoyl dehydrogenase: lpdA.
4) From the substrate of step 2: Glycine + Tetrahydrofolate => Ammonia + 5,10-Methylenetetrahydrofolate. Glycine + Tetrahydrofolate + NAD+ <=> 5,10-Methylenetetrahydrofolate + Ammonia + CO2 + NADH + H+ (R01221, EC 1.4.1.27). Catalysed by dihydrolipoyl dehydrogenase: lpdA; glycine cleavage system T protein (aminomethyltransferase): gcvT; glycine cleavage system H protein: gcvH (AB9L17_20155).

[Further reactions]
- Acetyl-CoA => Malonyl-CoA. ATP + Acetyl-CoA + HCO3- <=> ADP + Orthophosphate + Malonyl-CoA (R00742, EC 6.4.1.2). Catalysed by acetyl-CoA carboxylase carboxyl transferase subunit beta: accD (AB9L17_18770); acetyl-CoA carboxylase biotin carboxyl carrier protein: accB (AB9L17_15305).
- 3-Hydroxypropionyl-CoA => Propenoyl-CoA. 3-Hydroxypropionyl-CoA <=> Propenoyl-CoA + H2O (R03045, EC 4.2.1.116). Catalysed by 3-hydroxypropionyl-coenzyme A dehydratase: AB9L17_12210.
- Glycine => L-Serine. 5,10-Methylenetetrahydrofolate + Glycine + H2O <=> Tetrahydrofolate + L-Serine (R00945, EC 2.1.2.1). Catalysed by glycine hydroxymethyltransferase: glyA (AB9L17_03140).
- Acetate => Acetyl-CoA. ATP + Acetate + CoA <=> AMP + Diphosphate + Acetyl-CoA (R00235, EC 6.2.1.1). Catalysed by acetyl-CoA synthetase: mbcS (AB9L17_18845), acsA (AB9L17_19055), mbcS (AB9L17_24080).
- 10-Formyltetrahydrofolate => 5,10-Methenyltetrahydrofolate. 5,10-Methenyltetrahydrofolate + H2O <=> 10-Formyltetrahydrofolate + H+ (R01655, EC 3.5.4.9). Catalysed by methylenetetrahydrofolate dehydrogenase (NADP+) / methenyltetrahydrofolate cyclohydrolase: folD (AB9L17_15240).
- 5,10-Methenyltetrahydrofolate => 5,10-Methylenetetrahydrofolate. 5,10-Methylenetetrahydrofolate + NADP+ <=> 5,10-Methenyltetrahydrofolate + NADPH (R01220, EC 1.5.1.5). Catalysed by methylenetetrahydrofolate dehydrogenase (NADP+) / methenyltetrahydrofolate cyclohydrolase: folD.
- Oxaloacetate => Phosphoenolpyruvate. ATP + Oxaloacetate <=> ADP + Phosphoenolpyruvate + CO2 (R00341, EC 4.1.1.49). Catalysed by phosphoenolpyruvate carboxykinase (ATP): pckA (AB9L17_19305).
- 3-Phosphonooxypyruvate => O-Phospho-L-serine. O-Phospho-L-serine + 2-Oxoglutarate <=> 3-Phosphonooxypyruvate + L-Glutamate (R04173, EC 2.6.1.52). Catalysed by phosphoserine aminotransferase: serC (AB9L17_16310).
- D-Ribose 5-phosphate <=> 5-Phospho-alpha-D-ribose 1-diphosphate. ATP + D-Ribose 5-phosphate <=> AMP + 5-Phospho-alpha-D-ribose 1-diphosphate (R01049, EC 2.7.6.1). Catalysed by ribose-phosphate pyrophosphokinase: AB9L17_00415.
- Pyruvate => Acetyl-CoA. Pyruvate + CoA + NAD+ <=> Acetyl-CoA + CO2 + NADH + H+ (R00209, EC 1.2.1.104). Catalysed by pyruvate dehydrogenase E1 component subunit alpha: pdhA (AB9L17_04740); dihydrolipoyl dehydrogenase: lpdA.
- 2-Oxoglutarate => Succinyl-CoA. 2-Oxoglutarate + CoA + NAD+ <=> Succinyl-CoA + CO2 + NADH + H+ (R08549, EC 1.2.1.105). Catalysed by dihydrolipoyl dehydrogenase: lpdA; 2-oxoglutarate dehydrogenase E2 component (dihydrolipoamide succinyltransferase): odhB.
- alpha-D-Glucose 6-phosphate <=> beta-D-Fructose 6-phosphate (R02740, EC 5.3.1.9). Catalysed by glucose-6-phosphate isomerase: AB9L17_03385.
- L-Serine => Ammonia + Pyruvate. L-Serine <=> Pyruvate + Ammonia (R00220, EC 4.3.1.19). Catalysed by threonine dehydratase: AB9L17_02895.

The pathway described above: Carbon metabolism - Lysinibacillus sp. RS11
KEGG pathway lyr01200
Class: Pathway map

[Modules complete in this genome]
- Cysteine biosynthesis, serine => cysteine (M00021)
- Citrate cycle, first carbon oxidation, oxaloacetate => 2-oxoglutarate (M00010)
- Citrate cycle, second carbon oxidation, 2-oxoglutarate => oxaloacetate (M00011)
- Glyoxylate cycle (M00012)
- PRPP biosynthesis, ribose-5P => PRPP (M00005)
- Pentose phosphate pathway, non-oxidative phase, fructose-6P => ribose-5P (M00007)
